1496.5981.PATRIC.KEGGprot.bhi (csbl/cdifficile_diet_interactions): D-Alanine metabolism
Organism: an organism or community that the file does not name
3 reactions and 5 genes.
The model file names no subsystems; reactions are grouped by the subsystem or pathway that their identifiers have in BiGG, VMH, KEGG or MetaCyc, so a group may be only a fragment of its pathway.
Identifiers like cdf:CD630_34630 are KEGG genes, often of other species, which seem to stand in for this genome's matching genes.

1. ALAR, EC 5.1.1.1
   L-Alanine <-> D-Alanine  (cytosol)
   Genes: cdf:CD630_34630

2. D-Alanine:poly(ribitol phosphate) ligase (AMP-forming), EC 6.1.1.13
   (Ribitol phosphate)n + ATP + D-Alanine <-> O-D-Alanyl-poly(ribitol phosphate) + PPi + AMP + H+  (cytosol)
   Genes: cdc:CD196_2695 or cdc:CD196_2697

3. ALAALAr, EC 6.3.2.4
   ATP + 2 D-Alanine -> ADP + Phosphate + H+ + Ala-Ala  (cytosol)
   Genes: mmn:midi_01206 or cdf:CD630_14080

Genes: cdc:CD196_2695, cdc:CD196_2697, mmn:midi_01206, cdf:CD630_14080, cdf:CD630_34630